Heme synthesis in Homo sapiens
Subsystem of blankName (saracardoso/Metabolic_Models), a genome-scale metabolic model of Homo sapiens. It holds 4 reactions and 2 genes.

1. Protoporphyrinogen Oxidase, Mitochondrial, EC 1.3.3.4
   3 O2 + 2 protoporphyrinogen IX -> 6 H2O + 2 protoporphyrin  (mitochondria)
   Genes: PPOX
   Evidence: PMID 8771201

2. Ferrochelatase, Mitochondrial, EC 4.99.1.1
   Fe2+ + protoporphyrin -> 2 H+ + heme  (mitochondria)
   Genes: FECH
   Evidence: PMID 7983009

3. Protoporphyrinogen Oxidase (Aerobic)
   1.5 O2 + protoporphyrinogen IX -> 3 H2O + protoporphyrin  (cytosol)
   Evidence: PMID 21749716 Closed in the default model.

4. Ferrochelatase, Cytosol
   Fe2+ + protoporphyrin -> 2 H+ + heme  (cytosol)
   Evidence: PMID 21749716

Genes: FECH, PPOX